sucrose biosynthesis II in an organism or community that the file does not name
Subsystem of output_orthofinder_from_CFT073 (PaulineGHG/aucomana), a genome-scale metabolic model of an organism or community that the file does not name. It holds 5 reactions and 6 genes.

- α-D-glucopyranose 1-phosphate + H+ + UTP <-> UDP-α-D-glucose + diphosphate in the cytosol. UTP--glucose-1-phosphate uridylyltransferase, encoded by (UTI89_C1432) or (UTI89_C2314).
- D-glucopyranose + ATP -> D-glucopyranose 6-phosphate + ADP + H+ in the cytosol. Glucokinase, encoded by UTI89_C2720.
- D-glucopyranose 6-phosphate <-> β-D-fructofuranose 6-phosphate in the cytosol. Glucose-6-phosphate isomerase, encoded by UTI89_C4593.
- α-D-glucopyranose 1-phosphate <-> D-glucopyranose 6-phosphate in the cytosol. Phosphoglucomutase, encoded by UTI89_C0693.
- a plant soluble heteroglycan + D-glucopyranose <-> a plant soluble heteroglycan + maltose in the cytosol. 4-alpha-glucanotransferase, encoded by UTI89_C3917.

Genes: UTI89_C1432, UTI89_C2314, UTI89_C2720, UTI89_C4593, UTI89_C0693, UTI89_C3917